Bifidobacterium longum infantis ATCC 15697 (SysBioengLab/iLR578): Folate metabolism
Organism: Bifidobacterium longum subsp. infantis
26 reactions and 14 genes.

- chorismate + L-glutamine -> 4-amino-4-deoxychorismate + L-glutamate(1-) in the cytoplasm. 4-amino-4-deoxychorismate synthase (EC 2.6.1.85), encoded by Blon_0385 or Blon_0076.
- 4-amino-4-deoxychorismate -> 4-Aminobenzoate + H+ + pyruvate in the cytoplasm. 4-aminobenzoate synthase (EC 4.1.3.38), encoded by Blon_0384.
- 2-Amino-4-hydroxy-6-hydroxymethyl-7,8-dihydropteridine + 4-Aminobenzoate -> Dihydropteroate + H2O in the cytoplasm. dihydropteroate synthase (EC 2.5.1.15), encoded by Blon_0551.
- ATP + Dihydropteroate + L-glutamate(1-) -> ADP + 7,8-Dihydrofolate + H+ + phosphate in the cytoplasm. dihydrofolate synthase (EC 6.3.2.12), encoded by Blon_0890.
- 7,8-Dihydrofolate + NADP+ <-> Folate + NADPH in the cytoplasm. dihydrofolate reductase (EC 1.5.1.3), encoded by Blon_2141.
- 7,8-Dihydrofolate + H+ + NADPH <-> NADP+ + 5,6,7,8-Tetrahydrofolate in the cytoplasm. Dihydrofolate Reductase (EC 1.5.1.3), encoded by Blon_2141.
- ATP + 4 L-glutamate(1-) + 5,6,7,8-Tetrahydrofolate -> pentaglutamyl folate (THF) + ADP + 3 H2O + H+ + phosphate in the cytoplasm. Folylpolyglutamate Synthetase (EC 6.3.2.17), encoded by Blon_0890.
- ATP + L-glutamate(1-) + 5,6,7,8-Tetrahydrofolate -> ADP + H+ + phosphate + Tetrahydrofolyl-[Glu](2) in the cytoplasm. TetrahydrofolateL-glutamate gamma-ligase (ADP-forming) (EC 6.3.2.17), encoded by Blon_0890.
- ATP + Formate + 5,6,7,8-Tetrahydrofolate -> 10-Formyltetrahydrofolate + ADP + phosphate in the cytoplasm. Formate-Tetrahydrofolate Ligase (EC 6.3.2.17), encoded by Blon_0181.
- 10-Formyltetrahydrofolate + ATP + 4 L-glutamate(1-) -> 10-formyltetrahydrofolate-[Glu](5) + ADP + 3 H2O + H+ + phosphate in the cytoplasm. Folylpolyglutamate Synthetase (10Fthf) (EC 6.3.2.17), encoded by Blon_0890.
- H2O + 5,10-Methenyltetrahydrofolate <-> 10-Formyltetrahydrofolate + H+ in the cytoplasm. Methenyltetrahydrofolate Cyclohydrolase (EC 3.5.4.9), encoded by Blon_1755 or Blon_0181.
- 4-Aminobenzoate + 6-hydroxymethyl-dihydropterin pyrophosphate -> Dihydropteroate + Diphosphate in the cytoplasm. dihydropteroate synthase (EC 2.5.1.15), encoded by Blon_0552.
- 2-Amino-4-hydroxy-6-hydroxymethyl-7,8-dihydropteridine diphosphate + 4-Aminobenzoate -> Dihydropteroate + Diphosphate in the cytoplasm. dihydropteroate synthase (EC 2.5.1.15), encoded by Blon_0551.
- 7,8-dihydroneopterin 3-triphosphate(4-) + 3 H2O -> Dihydroneopterin + 2 H+ + 3 phosphate in the cytoplasm. alkaline phosphatase (Dihydroneopterin) (EC 3.1.3.1), encoded by Blon_0140.
- Dihydroneopterin -> 2-Amino-4-hydroxy-6-hydroxymethyl-7,8-dihydropteridine + glycolaldehyde in the cytoplasm. dihydroneopterin aldolase (EC 4.1.2.25), encoded by Blon_0552.
- 2-Amino-4-hydroxy-6-hydroxymethyl-7,8-dihydropteridine + ATP -> 2-Amino-4-hydroxy-6-hydroxymethyl-7,8-dihydropteridine diphosphate + AMP + H+ in the cytoplasm. 2-amino-4-hydroxy-6-hydroxymethyldihydropteridine diphosphokinase (EC 2.7.6.3), encoded by Blon_0552.
- Dihydroneopterin -> 6-hydroxymethyl dihydropterin + glycolaldehyde in the cytoplasm. dihydroneopterin aldolase (EC 4.1.2.25), encoded by Blon_0553.
- 6-hydroxymethyl dihydropterin + ATP -> 6-hydroxymethyl-dihydropterin pyrophosphate + AMP + H+ in the cytoplasm. 6-hydroxymethyl-dihydropterin pyrophosphokinase (EC 2.7.6.3), encoded by Blon_0553.
- 5-formyltetrahydrofolate(2-) + ATP -> ADP + 5,10-Methenyltetrahydrofolate + phosphate in the cytoplasm. 5-Formethyltetrahydrofolate Cyclo-Ligase (EC 6.3.3.2), encoded by Blon_2260.
- 5,10-Methylenetetrahydrofolate + NADP+ <-> 5,10-Methenyltetrahydrofolate + NADPH in the cytoplasm. Methylenetetrahydrofolate Dehydrogenase (NADP) (EC 1.5.1.5), encoded by Blon_1755.
- 5-Methyltetrahydrofolate + NADP+ <-> 2 H+ + 5,10-Methylenetetrahydrofolate + NADPH in the cytoplasm. methylenetetrahydrofolate reductase NADPH2 (EC 1.5.1.20), encoded by Blon_1454.
- 5-Methyltetrahydrofolate + NAD+ <-> 2 H+ + 5,10-Methylenetetrahydrofolate + NADH in the cytoplasm. 5-Methyltetrahydrofolate:NAD+ Oxidoreductase / Ec:1.5.1.20, encoded by Blon_1454.
- GTP + H2O -> Formamidopyrimidine nucleoside triphosphate in the cytoplasm. GTP 7, 8-8, 9-Dihydrolase (EC 3.5.4.16), encoded by Blon_0550.
- Formamidopyrimidine nucleoside triphosphate + H2O -> 2,5-Diaminopyrimidine nucleoside triphosphate + Formate + H+ in the cytoplasm. Formamidopyrimidine Nucleoside Triphosphate 7, 8-8, 9-Dihydrolase (EC 3.5.4.16), encoded by Blon_0550.
- 2,5-Diaminopyrimidine nucleoside triphosphate -> 2,5-Diamino-6-(5-triphosphoryl-3,4-trihydroxy-2-oxopentyl)- amino-4-oxopyrimidine in the cytoplasm. GTP 7, 8-8, 9-Dihydrolase (EC 3.5.4.16), encoded by Blon_0550.
- 7,8-dihydroneopterin 3-triphosphate(4-) + H2O -> 2,5-Diamino-6-(5-triphosphoryl-3,4-trihydroxy-2-oxopentyl)- amino-4-oxopyrimidine in the cytoplasm. 2-Amino-4-Hydroxy-6- (Erythro-1, 2, 3-Trihydroxypropyl) Dihydropteridine Triphosphate 7, 8-8, 9-Dihydrolase (EC 3.5.4.16), encoded by Blon_0550.